Pyruvate metabolism in Escherichia coli KTE197
Subsystem of AGORA2 Escherichia coli KTE197, a genome-scale metabolic model of Escherichia coli KTE197, version 2.01. It holds 32 reactions and 62 genes.

reaction | equation | compartment | EC | gene rule | PMID
3SCITMCOAHL: L-Citramalyl-CoA hydro-lyase | (3S)-citramalyl-CoA(5-) <=> H2O + itaconyl-CoA(5-) | cytosol | - | A155_RS00315 | -
AACGLYDH: aldehyde dehydrogenase (aminoacetaldehyde, nad[c]) | Aminoacetaldehyde + H2O + NAD+ <=> Glycine + 2 H+ + NADH | cytosol | 1.2.1.3 | WP_000183980.1 or WP_000153502.1 | -
ACTNR: (R)-Acetoin racemase | (R)-Acetoin <=> (S)-Acetoin | cytosol | - | WP_000816280.1 or A155_RS01895 | -
AKGS: 2-Oxogluterate synthase | CO2 + NADH + Succinyl-CoA => 2-Oxoglutarate + CoA + NAD+ | cytosol | 1.2.4.2, 1.8.1.4, 2.3.1.61 | A155_RS14785 or A155_RS14780 | -
ALCD19: alcohol dehydrogenase (glycerol) | D-Glyceraldehyde + H+ + NADH <=> Glycerol + NAD+ | cytosol | 1.1.1.1 | A155_RS18965 or A155_RS16515 or A155_RS11105 or WP_001058802.1 or A155_RS12240 or A155_RS00910 or WP_000741518.1 | -
LCADi: Lactaldehyde Dehydrogenase | H2O + (S)-lactaldehyde + NAD+ => 2 H+ + L-lactate + NADH | cytosol | 1.2.1.22 | A155_RS00915 or A155_RS11415 | -
LACL: S lactate acetaldehyde lyase formate forming | L-lactate => Acetaldehyde + Formate | cytosol | - | A155_RS18370 | -
ACALD: acetaldehyde dehydrogenase (acetylating) | Acetaldehyde + CoA + NAD+ <=> Acetyl-CoA + H+ + NADH | cytosol | 1.2.1.10 | WP_000044314.1 or A155_RS06405 or A155_RS12240 | -
ACCOACL: Acetyl-CoA:carbon-dioxide ligase (ADP-forming) | Acetyl-CoA + Carboxybiotin-carboxyl-carrier protein => Holocarboxylase (biotin covalent bound to Lys residue of apoC) + Malonyl-CoA | cytosol | 6.4.1.2 | A155_RS17385 and A155_RS06950 | -
POR4: Pyruvate-flavodoxin oxidoreductase (EC 1.2.7.-) | Acetyl-CoA + CO2 + Reduced ferredoxin <=> CoA + Oxidized ferredoxin + H+ + Pyruvate | cytosol | 1.2.7.1 | A155_RS11585 | -
HOHPL: 4-hydroxy-2-oxohexanoate pyruvate-lyase (propanal-forming) | Propanal + Pyruvate <=> 4-Hydroxy-2-oxohexanoate | cytosol | - | WP_001013499.1 or A155_RS16390 | -
LDH_D: D-Lactate Dehydrogenase | D-lactate + NAD+ <=> H+ + NADH + Pyruvate | cytosol | 1.1.1.28 | (A155_RS11570 or A155_RS07860) or (A155_RS11570 or A155_RS07860) | -
PFL: pyruvate formate lyase | CoA + Pyruvate => Acetyl-CoA + Formate | cytosol | 2.3.1.54 | (A155_RS03195 or A155_RS14160 or A155_RS20545 or A155_RS23950) or (A155_RS14155 or A155_RS13765 or A155_RS20540) | -
PTAr: phosphotransacetylase | Acetyl-CoA + phosphate <=> Acetyl phosphate + CoA | cytosol | 2.3.1.8 | WP_000086722.1 or A155_RS07045 | -
ACKr: acetate kinase | Acetate + ATP <=> Acetyl phosphate + ADP | cytosol | 2.7.2.1 | (A155_RS07050 or WP_000095707.1 or A155_RS03190) or (A155_RS03190 or WP_001295545.1) | -
ACYP_2: acylphosphatase (2) | Acetyl phosphate + H2O => Acetate + H+ + phosphate | cytosol | 3.6.1.7 | A155_RS13435 | -
PPIACPT: Pyrophosphate:acetate phosphotransferase | Acetate + Diphosphate => Acetyl phosphate + phosphate | cytosol | - | A155_RS15590 or A155_RS16525 or WP_000855388.1 | -
FHL: Formate-hydrogen lyase | Formate + H+ => CO2 + Hydrogen | cytosol | 1.2.1.2, 1.12.1.2 | - | -
POX: pyruvate oxidase | H2O + Pyruvate + Ubiquinone-8 => Acetate + CO2 + Ubiquinol-8 | cytosol | 1.2.2.2 | A155_RS13920 | -
L_LACD: L-Lactate dehydrogenase, irreversible | 2 Ferricytochrome c + L-lactate => 2 Ferrocytochrome C + 2 H+ + Pyruvate | cytosol | - | A155_RS00830 | -
L_LACD2: L-Lactate dehydrogenase (ubiquinone) | L-lactate + Ubiquinone-8 => Pyruvate + Ubiquinol-8 | cytosol | 1.1.2.3 | A155_RS00830 | -
L_LACD3: L-Lactate dehydrogenase (menaquinone) | L-lactate + Menaquinone 8 => Menaquinol 8 + Pyruvate | cytosol | 1.1.2.3 | A155_RS00830 | -
LCAR2: Lactaldehyde reductase (glycolaldehyde) | glycolaldehyde + H+ + NADH <=> 1,2-Ethanediol + NAD+ | cytosol | - | WP_000013588.1 or A155_RS04805 | -
ME2: Malic Enzyme (NADP) | L-malate + NADP+ => CO2 + NADPH + Pyruvate | cytosol | 1.1.1.40 | WP_000342644.1 or A155_RS06365 | -
DHAPT: Dihydroxyacetone phosphotransferase | glycerone + Phosphoenolpyruvate => Dihydroxyacetone phosphate + Pyruvate | cytosol | 2.7.1.121 | A155_RS12445 or A155_RS12445 or A155_RS12445 or A155_RS12440 or A155_RS12445 or A155_RS12435 | -
MGSA: Methylglyoxal Synthase | Dihydroxyacetone phosphate => methylglyoxal + phosphate | cytosol | 4.2.3.3 | WP_000424181.1 or A155_RS13460 | -
LGTHL: Lactoylglutathione Lyase | Reduced glutathione + methylglyoxal => (R)-S-lactoylglutathionate(1-) | cytosol | 4.4.1.5 | A155_RS10350 or WP_001237796.1 | -
GLYOX: Hydroxyacylglutathione Hydrolase | H2O + (R)-S-lactoylglutathionate(1-) => Reduced glutathione + H+ + D-lactate | cytosol | 3.1.2.6 | A155_RS17265 or WP_001052715.1 | -
D_LACD: D-Lactate dehydrogenase irreversible | 2 Ferricytochrome c + D-lactate => 2 Ferrocytochrome C + 2 H+ + Pyruvate | cytosol | 1.1.2.4, 1.1.2.5 | A155_RS07860 or A155_RS11570 | -
LDH_D2: D-lactate dehydrogenase | D-lactate + Ubiquinone-8 => Pyruvate + Ubiquinol-8 | cytosol | 1.1.2.4 | A155_RS07860 or A155_RS11570 | -
PPC: phosphoenolpyruvate carboxylase | CO2 + H2O + Phosphoenolpyruvate => H+ + Oxaloacetate + phosphate | cytosol | 4.1.1.31 | A155_RS20520 or WP_001005586.1 | -
PPIOAACL: Pyrophosphate:oxaloacetate carboxy-lyase (transphosphorylating) | Oxaloacetate + Diphosphate => CO2 + Phosphoenolpyruvate + phosphate | cytosol | - | A155_RS04235 or WP_000122080.1 | -

Genes: A155_RS00315, WP_000183980.1, WP_000153502.1, WP_000044314.1, A155_RS06405, A155_RS12240, A155_RS17385, A155_RS06950, A155_RS07050, WP_000095707.1, A155_RS03190, WP_001295545.1, WP_000816280.1, A155_RS01895, A155_RS13435, A155_RS14785, A155_RS14780, A155_RS18965, A155_RS16515, A155_RS11105, WP_001058802.1, A155_RS00910, WP_000741518.1, A155_RS12445, A155_RS12440, A155_RS12435, A155_RS07860, A155_RS11570, A155_RS17265, WP_001052715.1, WP_001013499.1, A155_RS16390, A155_RS18370, A155_RS00915, A155_RS11415, WP_000013588.1, A155_RS04805, A155_RS10350, WP_001237796.1, A155_RS00830, WP_000342644.1, A155_RS06365, WP_000424181.1, A155_RS13460, A155_RS03195, A155_RS14160, A155_RS20545, A155_RS23950, A155_RS14155, A155_RS13765, A155_RS20540, A155_RS11585, A155_RS13920, A155_RS20520, WP_001005586.1, A155_RS15590, A155_RS16525, WP_000855388.1, A155_RS04235, WP_000122080.1, WP_000086722.1, A155_RS07045